# De Novo Triacylglycerol Biosynthesis TG(16:1(9Z)/18:0/24:0) (SMP0074269, PW075285)

Organism: Bos taurus
Category: Metabolite Pathway / Metabolic

## Summary
A triglyceride (TG, triacylglycerol, TAG, or triacylglyceride) is an ester derived from glycerol and three fatty acids. Triglycerides are the main constituents of body fat in humans and other animals, as well as vegetable fat. They are also present in the blood to enable the bidirectional transference of adipose fat and blood glucose from the liver, and are a major component of human skin oils (Wikipedia). De novo biosynthesis of triglycerides is also known as the phosphatidic acid pathway, and it is mainly associated with the liver and adipose tissue. All membrane-localized enzymes are coloured dark green in the image. First, dihydroxyacetone phosphate (or glycerone phosphate) from glycolysis is used by the cytosolic enzyme glycerol-3-phosphate dehydrogenase [NAD(+)] to synthesize sn-glycerol 3-phosphate. Second, the mitochondrial outer membrane enzyme glycerol-3-phosphate acyltransferase esterifies an acyl-group to the sn-1 position of sn-glycerol 3-phosphate to form 1-acyl-sn-glycerol 3-phosphate (lysophosphatidic acid or LPA). The next three steps are localized to the endoplasmic reticulum membrane. The enzyme 1-acyl-sn-glycerol-3-phosphate acyltransferase converts LPA into phosphatidic acid (1,2-diacyl-sn-glycerol 3-phosphate) by esterifying an acyl-group to the sn-2 position of the glycerol backbone. Next, magnesium-dependent phosphatidate phosphatase catalyzes the conversion of phosphatidic acid into diacylglycerol. Last, the enzyme diacylglycerol O-acyltransferase synthesizes triacylglycerol from diacylglycerol and a fatty acyl-CoA.

## Proteins
Glycerol-3-phosphate dehydrogenase [NAD(+)], cytoplasmic (GPD1, Q5EA88); Dihydroxyacetone phosphate acyltransferase (GNPAT, A4IF87); Lipin 1 (LPIN1, E1BPE8); Diacylglycerol O-acyltransferase 1 (DGAT1, Q8MK44); 1-acyl-sn-glycerol-3-phosphate acyltransferase alpha (AGPAT1, Q95JH2)

## Metabolites
Coenzyme A; DG(16:1(9Z)/18:0/0:0); Dihydroxyacetone phosphate; Glycerol 3-phosphate; Hydrogen Ion; LPA(16:1(9Z)/0:0); NAD; NADH; PA(16:1(9Z)/18:0); Palmitoleyl-CoA; Phosphate; Stearoyl-CoA; TG(16:1(9Z)/18:0/24:0); Tetracosanoyl-CoA; Water

## Steps
1. NADH + Dihydroxyacetone phosphate + Hydrogen Ion => NAD + Glycerol 3-phosphate; catalyst: Glycerol-3-phosphate dehydrogenase [NAD(+)], cytoplasmic (GPD1)
2. Palmitoleyl-CoA + Glycerol 3-phosphate => Coenzyme A + LPA(16:1(9Z)/0:0); catalyst: Dihydroxyacetone phosphate acyltransferase (GNPAT)
3. Transport: LPA(16:1(9Z)/0:0) [Mitochondrial Outer Membrane] => LPA(16:1(9Z)/0:0) [Endoplasmic Reticulum Membrane]
4. Stearoyl-CoA + LPA(16:1(9Z)/0:0) => Coenzyme A + PA(16:1(9Z)/18:0); catalyst: 1-acyl-sn-glycerol-3-phosphate acyltransferase alpha (AGPAT1)
5. PA(16:1(9Z)/18:0) + Water => Phosphate + DG(16:1(9Z)/18:0/0:0); catalyst: Lipin 1 (LPIN1)
6. Tetracosanoyl-CoA + DG(16:1(9Z)/18:0/0:0) => Coenzyme A + TG(16:1(9Z)/18:0/24:0); catalyst: Diacylglycerol O-acyltransferase 1 (DGAT1)

## Linked pathways
Glycolysis via Dihydroxyacetone phosphate

## References
PMID 8944226, PMID 16305752, PMID 11860120, PMID 19393038, PMID 11827942, PMID 12077321